Riboflavin metabolism in Clostridium novyi NT
Subsystem of KBase model GCF_000014125.1, a genome-scale metabolic model of Clostridium novyi NT. It holds 9 reactions and 5 genes.
The model file names no subsystems; reactions are grouped by the subsystem or pathway that their identifiers have in BiGG, VMH, KEGG or MetaCyc, so a group may be only a fragment of its pathway.

1. D-ribulose 5-phosphate formate-lyase (L-3,4-dihydroxybutan-2-one 4-phosphate-forming), EC 4.1.99.12
   D-Ribulose5-phosphate => Formate + H+ + 3-4-dihydroxy-2-butanone4-phosphate  (cytosol)
   Genes: NT01CX_RS11175

2. 5-amino-6-(D-ribitylamino)uracil butanedionetransferase, EC 2.5.1.78
   4--1-D-Ribitylamino-5-aminouracil + 3-4-dihydroxy-2-butanone4-phosphate <=> 2 H2O + Phosphate + H+ + 6-7-Dimethyl-8--1-D-ribityllumazine  (cytosol)
   Genes: ribH [NT01CX_RS11170]

3. 6,7-Dimethyl-8-(1-D-ribityl)lumazine:6,7-dimethyl-8-(1-D-ribityl)lumazine 2,3-butanediyltransferase, EC 2.5.1.9
   H+ + 2 6-7-Dimethyl-8--1-D-ribityllumazine => Riboflavin + 4--1-D-Ribitylamino-5-aminouracil  (cytosol)
   Genes: NT01CX_RS11180

4. ATP:riboflavin 5'-phosphotransferase, EC 2.7.1.26
   ATP + Riboflavin <=> ADP + FMN + H+  (cytosol)
   Genes: NT01CX_RS06210

5. ATP:FMN adenylyltransferase, EC 2.7.7.2
   ATP + FMN => PPi + FAD  (cytosol)
   Genes: NT01CX_RS06210

6. GTP 7,8-8,9-dihydrolase (diphosphate-forming), EC 3.5.4.25
   3 H2O + GTP => PPi + Formate + 3 H+ + 2,5-Diamino-6-(5'-phosphoribosylamino)-4-pyrimidineone  (cytosol)
   Genes: NT01CX_RS11175

7. 2,5-Diamino-6-hydroxy-4-(5-phosphoribosylamino)-pyrimidine 2-aminohydrolase, EC 3.5.4.26
   H2O + H+ + 2,5-Diamino-6-(5'-phosphoribosylamino)-4-pyrimidineone => NH3 + 5-Amino-6--5-phosphoribosylaminouracil  (cytosol)
   Genes: ribD [NT01CX_RS11185]

8. 5-amino-6-(5-phosphoribitylamino)uracil:NADP+ 1'-oxidoreductase, EC 1.1.1.193
   NADP + 5-Amino-6--5-phosphoribitylaminouracil <=> NADPH + H+ + 5-Amino-6--5-phosphoribosylaminouracil  (cytosol)
   Genes: ribD [NT01CX_RS11185]

9. pyrimidine phosphatase, EC 3.1.3.-, 3.1.3.104
   H2O + 5-Amino-6--5-phosphoribitylaminouracil => Phosphate + 4--1-D-Ribitylamino-5-aminouracil  (cytosol)